One subsystem of AGORA2 Parabacteroides sp ASF519, a genome-scale metabolic model of Parabacteroides sp ASF519, version 2.01: 10 reactions and 7 genes.
Reactions are grouped by the subsystem they have in other AGORA2 strains.

- D-Erythrose 4-phosphate + H2O + NAD+ ⇌ 4-Phospho-D-erythronate + 2 H+ + NADH in the cytoplasm. Erythrose 4-phosphate dehydrogenase (EC 1.2.1.72), encoded by C825_RS00360. MetaNetX MNXR1822.
- 4-Phospho-D-erythronate + NAD+ ⇌ H+ + NADH + 2-Oxo-3-hydroxy-4-phosphobutanoate in the cytoplasm. Erythronate 4-phosphate (4per) dehydrogenase (EC 1.1.1.290), encoded by C825_RS10540. MetaNetX MNXR4160.
- L-glutamate + 2-Oxo-3-hydroxy-4-phosphobutanoate ⇌ 2-Oxoglutarate + O-Phospho-4-hydroxy-L-threonine in the cytoplasm. O-Phospho-4-hydroxy-L-threonine:2-oxoglutarate aminotransferase (EC 2.6.1.52), encoded by C825_RS01115. MetaNetX MNXR32039.
- H2O + O-Phospho-4-hydroxy-L-threonine → 4-Hydroxy-L-threonine + phosphate in the cytoplasm. 4-Hydroxy-L-threonine synthase (EC 4.2.3.1), encoded by C825_RS00445. MetaNetX MNXR239.
- NAD+ + O-Phospho-4-hydroxy-L-threonine ⇌ 2-Amino-3-oxo-4-phosphonooxybutyrate + H+ + NADH in the cytoplasm. NAD-dependent threonine 4-phosphate dehydrogenase (EC 1.1.1.262), encoded by C825_RS18195. MetaNetX MNXR85368.
- 3-Amino-2-oxopropyl phosphate + 1-deoxy-D-xylulose 5-phosphate → 2 H2O + H+ + Pyridoxine 5-phosphate + phosphate in the cytoplasm. pyridoxine 5-phosphate synthase (EC 2.6.99.2), encoded by C825_RS18605. MetaNetX MNXR8716.
- Glyceraldehyde 3-phosphate + L-glutamine + D-ribulose 5-phosphate(2-) → L-glutamate + 3 H2O + H+ + phosphate + Pyridoxal 5-phosphate in the cytoplasm. Pyridoxine biosynthesis glutamine amidotransferase (EC 2.4.2.-), no gene assigned. MetaNetX MNXR79873.
- ATP + Pyridoxamine → ADP + H+ + Pyridoxamine 5-phosphate in the cytoplasm. Pyridoxamine Kinase (EC 2.7.1.35), encoded by C825_RS00145. Rhea 25107; KEGG R02493; MetaNetX MNXR103357.
- ATP + Pyridoxal → ADP + H+ + Pyridoxal 5-phosphate in the cytoplasm. Pyridoxal Kinase (EC 2.7.1.35), encoded by C825_RS00145. Rhea 10227; KEGG R00174; MetaNetX MNXR103361.
- ATP + Pyridoxine → ADP + H+ + Pyridoxine 5-phosphate in the cytoplasm. Pyridoxine Kinase (EC 2.7.1.35), encoded by C825_RS00145. Rhea 25111; KEGG R01909; MetaNetX MNXR103362.

Subsystem: Vitamin B6 metabolism